One subsystem of MegaModel for ASV01464;seqs=6653;samples=108 from 1 members (ModelSEED/MicrobiomeNotebooks), a genome-scale metabolic model of an organism or community that the file does not name: 6 reactions and 10 genes.
The model file names no subsystems; reactions are grouped by the subsystem or pathway that their identifiers have in BiGG, VMH, KEGG or MetaCyc, so a group may be only a fragment of its pathway.

1. acetate kinase, EC 2.7.2.1
   Acetate + ATP ⇌ Acetyl phosphate + ADP  (cytosol)
   Genes: SFHG_RS03845

2. phosphotransacetylase, EC 2.3.1.8
   Acetyl-CoA + phosphate ⇌ Acetyl phosphate + CoA  (cytosol)
   Genes: SFHG_RS03850

3. Acetyl Coenzyme A Synthetase, EC 6.2.1.1
   Acetate + ATP + CoA → Acetyl-CoA + AMP + Diphosphate  (cytosol)
   Genes: SFHG_RS03915

4. Acetyl-CoA:carbon-dioxide ligase (ADP-forming), EC 6.4.1.2
   Carboxybiotin-carboxyl-carrier protein + Acetyl-CoA → Holocarboxylase (biotin covalent bound to Lys residue of apoC) + Malonyl-CoA  (cytosol)
   Genes: SFHG_RS10375 and unknown gene

5. Pyruvate-flavodoxin oxidoreductase (EC 1.2.7.-), EC 1.2.7.1
   Acetyl-CoA + CO2 + Reduced ferredoxin ⇌ CoA + Oxidized ferredoxin + H+ + Pyruvate  (cytosol)
   Genes: SFHG_RS07835 or SFHG_RS07845 or SFHG_RS07840 or SFHG_RS02415 or SFHG_RS07560

6. L-Lactate dehydrogenase, irreversible
   2 Ferricytochrome c + L-lactate → 2 Ferrocytochrome C + 2 H+ + Pyruvate  (cytosol)
   Genes: SFHG_RS00250

Genes: SFHG_RS10375, SFHG_RS03845, SFHG_RS03915, SFHG_RS00250, SFHG_RS07835, SFHG_RS07845, SFHG_RS07840, SFHG_RS02415, SFHG_RS07560, SFHG_RS03850

Subsystem: Pyruvate metabolism